A KEGG organism pathway
Organism: Thermofilum adornatum 1910b (Prokaryotes > Archaea > Thermoproteota > Thermofilum)
Projected from a reference pathway through KEGG orthologs, so not all of it need apply to this organism.

Reactions
- Nicotinate D-ribonucleotide <=> Deamino-NAD+. ATP + Nicotinate D-ribonucleotide <=> Diphosphate + Deamino-NAD+ (R03005, EC 2.7.7.1). Catalysed by nicotinamide-nucleotide adenylyltransferase: N186_03235.
- Deamino-NAD+ => NAD+. ATP + Deamino-NAD+ + Ammonia <=> AMP + Diphosphate + NAD+ (R00189, EC 6.3.1.5). Catalysed by NAD+ synthase: N186_05245.
- Nicotinate D-ribonucleotide <=> Nicotinate. Nicotinate D-ribonucleotide + Diphosphate + ADP + Orthophosphate <=> Nicotinate + 5-Phospho-alpha-D-ribose 1-diphosphate + ATP + H2O + H+ (R01724, EC 6.3.4.21). Catalysed by nicotinate phosphoribosyltransferase: N186_06015.
- Nicotinate D-ribonucleotide => Nicotinate D-ribonucleoside. Nicotinate D-ribonucleotide + H2O <=> Nicotinate D-ribonucleoside + Orthophosphate (R03346, EC 3.1.3.5). Catalysed by 5'/3'-nucleotidase: N186_01635, N186_06365.
- Nicotinamide D-ribonucleotide <=> NAD+. ATP + Nicotinamide D-ribonucleotide <=> Diphosphate + NAD+ (R00137, EC 2.7.7.1). Catalysed by nicotinamide-nucleotide adenylyltransferase: N186_03235.
- NAD+ => NADP+. ATP + NAD+ <=> ADP + NADP+ (R00104, EC 2.7.1.23). Catalysed by NAD+ kinase: N186_03575.
- Nicotinamide D-ribonucleotide => Nicotinamide-beta-riboside. Nicotinamide D-ribonucleotide + H2O <=> Nicotinamide-beta-riboside + Orthophosphate (R02323, EC 3.1.3.5). Catalysed by 5'/3'-nucleotidase: N186_01635, N186_06365.

Name of this pathway: Nicotinate and nicotinamide metabolism - Thermofilum adornatum 1910b
KEGG pathway thb00760
Class: Metabolism > Metabolism of cofactors and vitamins
